AGORA2 Bacillus cereus VD045: Fluorobenzoate degradation
Organism: Bacillus cereus VD045
3 reactions and 1 gene.

- 3-Fluorocyclohexadiene-cis,cis-1,2-diol-1-carboxylate + NAD+ -> 3-Fluorocatechol + CO2 + NADH in the cytosol. 3-fluorocyclohexadiene-cis,cis-1,2-diol-1-carboxylate:NAD+oxidoreductase (decarboxylating), encoded by WP_001048437.1.
- 4-Fluorocyclohexadiene-cis,cis-1,2-diol-1-carboxylate + NAD+ <-> 4-Fluorocatechol + CO2 + NADH in the cytosol. 4-fluorocyclohexadiene-cis,cis-1,2-diol-1-carboxylate:NAD+oxidoreductase (decarboxylating), encoded by WP_001048437.1.
- 5-Fluorocyclohexadiene-cis,cis-1,2-diol-1-carboxylate + NAD+ <-> 4-Fluorocatechol + CO2 + NADH in the cytosol. 5-Fluorocyclohexadiene-cis,cis-1,2-diol-1-carboxylate:NAD+oxidoreductase (decarboxylating), encoded by WP_001048437.1.